Pyruvate metabolism in Saccharomyces cerevisiae S288C
Subsystem of Model Exported from COBRA Toolbox (hongzhonglu/yeast_GEM_multi_omics_analysis), a genome-scale metabolic model of Saccharomyces cerevisiae S288C. It holds 5 reactions and 11 genes.

1. acetyl-CoA synthetase (r_0112)
   acetate + ATP + CoA → acetyl-CoA + AMP + diphosphate  (cytoplasm)
   Genes: ACS1 [YAL054C] or ACS2 [YLR153C]

2. malic enzyme (NADP) (r_0719)
   (S)-malate + NADP(+) → CO2 + NADPH + pyruvate  (cytoplasm)
   Genes: MAE1 [YKL029C]

3. pyruvate carboxylase (r_0958)
   ATP + bicarbonate + pyruvate → ADP + H+ + oxaloacetate + phosphate  (cytoplasm)
   Genes: PYC2 [YBR218C] or PYC1 [YGL062W]

4. homocitrate synthase (r_1838)
   2-oxoglutarate + acetyl-CoA + H2O → CoA + H+ + homocitrate  (cytoplasm)
   Genes: LYS21 [YDL131W] or LYS20 [YDL182W]
   Note: MetaNetX ID curated (PR #220)

5. (R)-lactate hydro-lyase (r_4236)
   (R)-lactate + H+ ⇌ H2O + methylglyoxal  (cytoplasm)
   Genes: HSP31 [YDR533C] or SNO4 [YMR322C] or HSP33 [YOR391C] or HSP32 [YPL280W]
   Note: added after new annotation (PR #142)

Genes: ACS1, ACS2, MAE1, PYC2, PYC1, LYS21, LYS20, HSP31, SNO4, HSP33, HSP32